Cell wall biosynthesis in Escherichia coli TW14301
Subsystem of AGORA2 Escherichia coli TW14301, a genome-scale metabolic model of Escherichia coli TW14301, version 2.01. It holds 36 reactions and 22 genes.

- Ethanolamine -> Acetaldehyde + Ammonium in the cytosol. Ethanolamine ammonia-lyase (EC 4.3.1.7), encoded by ECTW14301_RS09750 or ECTW14301_RS09755. Rhea 15316; KEGG R00749; MetaNetX MNXR97968.
- Acetyl-CoA + D-Glucosamine 1-phosphate -> N-Acetyl-D-glucosamine 1-phosphate + CoA + H+ in the cytosol. glucosamine-1-phosphate N-acetyltransferase (EC 2.3.1.157), encoded by 1005526.3.4506_5_4.peg. MetaNetX MNXR2417.
- ATP + Ammonium + Undecaprenyl-diphospho-N-acetylmuramoyl-(N-acetylglucosamine)-L-alanyl-D-glutamyl-L-lysyl-D-alanyl-D-alanine -> ADP + H+ + phosphate + Undecaprenyl-diphospho-N-acetylmuramoyl-(N-acetylglucosamine)-L-alanyl-D-glutaminyl-L-lysyl-D-alanyl-D-alanine in the cytosol. glutamine synthetase (uaaAgld) (EC 6.3.1.2), encoded by ECTW14301_RS02740. MetaNetX MNXR83019.
- 3-hydroxyadipyl-CoA + NAD+ -> 2 H+ + NADH + 3-Oxoadipyl-CoA in the cytosol. 3-hydroxybutyryl-CoA dehydrogenase (EC 1.1.1.157), no gene assigned.
- Glycerol 3-phosphate + fa6coa,Iso-C16:0 CoA Isohexadecanoyl-CoA <-> 1-hexadecanoyl-sn-glycerol 3-phosphate + CoA in the cytosol. Hexadecanoyl(palmitoyl)-glycerol-3-phosphate O-acyltransferase, encoded by ECTW14301_RS01850 or (ECTW14301_RS06850 and ECTW14301_RS17735). MetaNetX MNXR80496.
- D-Glucosamine 1-phosphate <-> D-Glucosamine 6-phosphate in the cytosol. phosphoglucosamine mutase (EC 5.4.2.10), encoded by 1005526.3.3878_3.peg. MetaNetX MNXR4183.
- Glycerol 3-phosphate + Stearoyl-CoA (n-C18:0CoA) -> 1-octadecanoyl-sn-glycerol 3-phosphate + CoA in the cytosol. Stearoyl-glycerol-3-phosphate O-acyltransferase, encoded by ECTW14301_RS01850 or (ECTW14301_RS17735 and ECTW14301_RS06850). MetaNetX MNXR92341.
- Glycerol 3-phosphate + Tetradecanoyl-CoA (n-C14:0CoA) <-> 1-tetradecanoyl-sn-glycerol 3-phosphate + CoA in the cytosol. Tetradecanoyl-CoA(myristoyl)-glycerol-3-phosphate O-acyltransferase, encoded by ECTW14301_RS01850 or (ECTW14301_RS17735 and ECTW14301_RS06850). MetaNetX MNXR28660.
- dTDP-4-dehydro-6-deoxy-alpha-D-glucose(2-) + L-glutamate -> 2-Oxoglutarate + dTDP-4-amino-4,6-dideoxy-D-galactose in the cytosol. dTDP-4-amino-4,6-dideoxy-D-glucose transaminase (EC 2.6.1.59), encoded by ECTW14301_RS03110. MetaNetX MNXR76035.
- Acetyl-CoA + dTDP-4-amino-4,6-dideoxy-D-galactose -> CoA + dTDP-4-acetamido-4,6-dideoxy-D-galactose + H+ in the cytosol. dTDP-4-amino-4,6-dideoxy-D-glucose acetyltransferase (EC 2.3.1.210), encoded by ECTW14301_RS03115. MetaNetX MNXR94268.
- dTDP-4-dehydro-6-deoxy-alpha-D-glucose(2-) -> dTDP-4-dehydro-6-deoxy-L-mannose(2-) in the cytosol. DTDP-4-Dehydrorhamnose 3, 5-Epimerase (EC 5.1.3.13), no gene assigned. MetaNetX MNXR74752.
- Myristoyllipoteichoic acid (n=24), linked, unsubstituted + 24 UDP-N-acetyl-alpha-D-glucosamine(2-) <-> 24 H+ + Myristoyllipoteichoic acid (n=24), linked, N-acetyl-D-glucosamine + 24 UDP in the cytosol. myristoyl-lipoteichoic acid synthesis (n=24), linked, N-acetylglucosamine substituted (EC 2.7.8.-), encoded by ECTW14301_RS03145. MetaNetX MNXR67455.
- Palmitoyllipoteichoic acid (n=24), linked, unsubstituted + 24 UDP-N-acetyl-alpha-D-glucosamine(2-) <-> 24 H+ + Palmitoyllipoteichoic acid (n=24), linked, N-acetyl-D-glucosamine + 24 UDP in the cytosol. palmitoyl-lipoteichoic acid synthesis (n=24), linked, N-acetylglucosamine substituted (EC 2.7.8.-), encoded by ECTW14301_RS03145. MetaNetX MNXR67454.
- Stearoyllipoteichoic acid (n=24), linked, unsubstituted + 24 UDP-N-acetyl-alpha-D-glucosamine(2-) <-> 24 H+ + Stearoyllipoteichoic acid (n=24), linked, N-acetyl-D-glucosamine + 24 UDP in the cytosol. stearoyl-lipoteichoic acid synthesis (n=24), linked, N-acetylglucosamine substituted (EC 2.7.8.-), encoded by ECTW14301_RS03145. MetaNetX MNXR67456.
- Anteisopentadecanoyllipoteichoic acid (n=24), linked, unsubstituted + 24 UDP-N-acetyl-alpha-D-glucosamine(2-) <-> Anteisopentadecanoyllipoteichoic acid (n=24), linked, N-acetyl-D-glucosamine + 24 H+ + 24 UDP in the cytosol. anteisopentadecanoyl-lipoteichoic acid synthesis (n=24), linked, N-acetylglucosamine substituted (EC 2.7.8.-), encoded by ECTW14301_RS03145. MetaNetX MNXR67461.
- Anteisoheptadecanoyllipoteichoic acid (n=24), linked, unsubstituted + 24 UDP-N-acetyl-alpha-D-glucosamine(2-) <-> Anteisoheptadecanoyllipoteichoic acid (n=24), linked, N-acetyl-D-glucosamine + 24 H+ + 24 UDP in the cytosol. anteisoheptadecanoyl-lipoteichoic acid synthesis (n=24), linked, N-acetylglucosamine substituted (EC 2.7.8.-), encoded by ECTW14301_RS03145. MetaNetX MNXR67458.
- Isotetradecanoyllipoteichoic acid (n=24), linked, unsubstituted + 24 UDP-N-acetyl-alpha-D-glucosamine(2-) <-> 24 H+ + Isotetradecanoyllipoteichoic acid (n=24), linked, N-acetyl-D-glucosamine + 24 UDP in the cytosol. isotetradecanoyl-lipoteichoic acid synthesis (n=24), linked, N-acetylglucosamine substituted (EC 2.7.8.-), encoded by ECTW14301_RS03145. MetaNetX MNXR67459.
- Isopentadecanoyllipoteichoic acid (n=24), linked, unsubstituted + 24 UDP-N-acetyl-alpha-D-glucosamine(2-) <-> 24 H+ + Isopentadecanoyllipoteichoic acid (n=24), linked, N-acetyl-D-glucosamine + 24 UDP in the cytosol. isopentadecanoyl-lipoteichoic acid synthesis (n=24), linked, N-acetylglucosamine substituted (EC 2.7.8.-), encoded by ECTW14301_RS03145. MetaNetX MNXR67460.
- Isohexadecanoyllipoteichoic acid (n=24), linked, unsubstituted + 24 UDP-N-acetyl-alpha-D-glucosamine(2-) <-> 24 H+ + Isohexadecanoyllipoteichoic acid (n=24), linked, N-acetyl-D-glucosamine + 24 UDP in the cytosol. isohexadecanoyl-lipoteichoic acid synthesis (n=24), linked, N-acetylglucosamine substituted (EC 2.7.8.-), encoded by ECTW14301_RS03145. MetaNetX MNXR67462.
- Isoheptadecanoyllipoteichoic acid (n=24), linked, unsubstituted + 24 UDP-N-acetyl-alpha-D-glucosamine(2-) <-> 24 H+ + Isoheptadecanoyllipoteichoic acid (n=24), linked, N-acetyl-D-glucosamine + 24 UDP in the cytosol. isoheptadecanoyl-lipoteichoic acid synthesis (n=24), linked, N-acetylglucosamine substituted (EC 2.7.8.-), encoded by ECTW14301_RS03145. MetaNetX MNXR67457.
- H+ + NADPH + UDP-N-acetyl-3-O-(1-carboxyvinyl)-D-glucosamine -> NADP+ + UDP-N-acetylmuramate in the cytosol. UDP-N-acetylenolpyruvoylglucosamine reductase (EC 1.1.1.158), encoded by ECTW14301_RS02200. MetaNetX MNXR55988.
- L-alanine + ATP + UDP-N-acetylmuramate -> ADP + H+ + phosphate + UDP-N-acetylmuramoyl-L-alanine in the cytosol. UDP-N-acetylmuramoyl-L-alanine synthetase (EC 6.3.2.8), encoded by ECTW14301_RS23650. MetaNetX MNXR55986.
- ATP + D-Glutamate + UDP-N-acetylmuramoyl-L-alanine -> ADP + H+ + phosphate + UDP-N-acetylmuramoyl-L-alanyl-D-glutamate in the cytosol. UDP-N-acetylmuramoyl-L-alanyl-D-glutamate synthetase (EC 6.3.2.9), encoded by ECTW14301_RS23665. MetaNetX MNXR5205.
- meso-2,6-Diaminoheptanedioate + ATP + UDP-N-acetylmuramoyl-L-alanyl-D-glutamate -> ADP + H+ + phosphate + UDP-N-acetylmuramoyl-L-alanyl-D-gamma-glutamyl-meso-2,6-diaminopimelate in the cytosol. UDP-N-acetylmuramoyl-L-alanyl-D-glutamyl-meso-2,6-diaminopimelate synthetase (EC 6.3.2.13), encoded by ECTW14301_RS23680. MetaNetX MNXR5186.
- D-Alanyl-D-alanine + ATP + UDP-N-acetylmuramoyl-L-alanyl-D-gamma-glutamyl-meso-2,6-diaminopimelate -> ADP + H+ + phosphate + UDP-N-acetylmuramoyl-L-alanyl-D-glutamyl-meso-2,6-diaminopimeloyl-D-alanyl-D-alanine in the cytosol. UDP-N-acetylmuramoyl-L-alanyl-D-glutamyl-meso-2,6-diaminopimeloyl-D-alanyl-D-alanine synthetase (EC 6.3.2.15), no gene assigned. MetaNetX MNXR5251.
- Undecaprenyl phosphate + UDP-N-acetylmuramoyl-L-alanyl-D-glutamyl-meso-2,6-diaminopimeloyl-D-alanyl-D-alanine -> Undecaprenyl-diphospho-N-acetylmuramoyl-L-alanyl-D-glutamyl-meso-2,6-diaminopimeloyl-D-alanyl-D-alanine + UMP in the cytosol. phospho-N-acetylmuramoyl-pentapeptide-transferase (meso-2,6-diaminopimelate) (EC 2.7.8.13), encoded by ECTW14301_RS23670. MetaNetX MNXR4101.
- UDP-N-acetyl-alpha-D-glucosamine(2-) + Undecaprenyl-diphospho-N-acetylmuramoyl-L-alanyl-D-glutamyl-meso-2,6-diaminopimeloyl-D-alanyl-D-alanine -> H+ + Undecaprenyl-diphospho-N-acetylmuramoyl-(N-acetylglucosamine)-L-ala-D-glu-meso-2,6-diaminopimeloyl-D-ala-D-ala + UDP in the cytosol. UDP-N-acetylglucosamine-N-acetylmuramyl-(pentapeptide)pyrophosphoryl-undecaprenol N-acetylglucosamine transferase (EC 2.4.1.227), encoded by ECTW14301_RS23655. MetaNetX MNXR55985.
- ATP + Ammonium + Undecaprenyl-diphospho-N-acetylmuramoyl-(N-acetylglucosamine)-L-ala-D-glu-meso-2,6-diaminopimeloyl-D-ala-D-ala -> ADP + H+ + phosphate + Undecaprenyl-diphospho-N-acetylmuramoyl-(N-acetylglucosamine)-L-alanyl-D-glutaminyl-meso-2,6-diaminopimeloyl-D-alanyl-D-alanine in the cytosol. glutamine synthetase (uaagmda) (EC 6.3.1.2), encoded by ECTW14301_RS02740. MetaNetX MNXR83021.
- Peptidoglycan polymer (n-1 subunits) + H+ + Undecaprenyl-diphospho-N-acetylmuramoyl-(N-acetylglucosamine)-L-ala-D-glu-meso-2,6-diaminopimeloyl-D-ala-D-ala -> Peptidoglycan polymer (n subunits) + CO2 + Undecaprenyl diphosphate in the cytosol. Peptidoglycan subunit synthesis, encoded by ECTW14301_RS05375 or ECTW14301_RS23375. MetaNetX MNXR67415.
- H2O + Undecaprenyl diphosphate -> H+ + phosphate + Undecaprenyl phosphate in the cytosol. undecaprenyl-diphosphatase (EC 3.6.1.27), encoded by ECTW14301_RS06860. MetaNetX MNXR55989.
- UDP-N-acetyl-alpha-D-glucosamine(2-) + Undecaprenyl phosphate -> UMP + Undecaprenyl diphospho N-acetyl-glucosamine in the cytosol. UDP-N-acetylglucosamine:undecaprenylphosphate N-acetylglucosamine -1-phosphate transferase (EC 2.7.8.33), encoded by ECTW14301_RS03145. MetaNetX MNXR81467.
- UDP-N-acetylmuramoyl-L-alanyl-gamma-D-glutamyl-L-lysyl-D-alanyl-D-alanine + Undecaprenyl phosphate -> Undecaprenyl-diphospho-N-acetylmuramoyl-L-alanyl-gamma-D-glutamyl-L-lysyl-D-alanyl-D-alanine + UMP in the cytosol. phospho-N-acetylmuramoyl-pentapeptide-transferase (gamma-glutamate) (EC 2.7.8.13), encoded by ECTW14301_RS23670. MetaNetX MNXR55822.
- Undecaprenyl-diphospho-N-acetylmuramoyl-L-alanyl-gamma-D-glutamyl-L-lysyl-D-alanyl-D-alanine + UDP-N-acetyl-alpha-D-glucosamine(2-) -> H+ + Undecaprenyl-diphospho-N-acetylmuramoyl-(N-acetylglucosamine)-L-alanyl-gamma-D-glutamyl-L-lysyl-D-alanyl-D-alanine + UDP in the cytosol. UDP-N-acetylglucosamine-N-acetylmuramyl-(pentapeptide)pyrophosphoryl-undecaprenol N-acetylglucosamine transferase (EC 2.4.1.227), encoded by ECTW14301_RS23655. MetaNetX MNXR55984.
- ATP + Ammonium + Undecaprenyl-diphospho-N-acetylmuramoyl-(N-acetylglucosamine)-L-alanyl-gamma-D-glutamyl-L-lysyl-D-alanyl-D-alanine -> ADP + H+ + phosphate + Undecaprenyl-diphospho-N-acetylmuramoyl-(N-acetylglucosamine)-L-alanyl-D-isoglutaminyl-L-lysyl-D-alanyl-D-alanine in the cytosol. glutamine synthetase (uaaGgla) (EC 6.3.1.2), encoded by ECTW14301_RS02740. MetaNetX MNXR83020.
- Farnesyl diphosphate + 8 Isopentenyl diphosphate -> 8 Diphosphate + Undecaprenyl diphosphate in the cytosol. Undecaprenyl diphosphate synthase (EC 2.5.1.31), encoded by ECTW14301_RS23265. MetaNetX MNXR55990.
- 2-Octaprenyl-6-methoxy-1,4-benzoquinone + S-Adenosyl-L-methionine -> 2-Octaprenyl-3-methyl-6-methoxy-1,4-benzoquinone + S-Adenosyl-L-homocysteine + H+ in the cytosol. URFGTT (EC 2.1.1.-), encoded by 1005526.3.4601_13.peg. MetaNetX MNXR56039.